CP058975 (sDiegoMart/coralme): Cofactor and Prosthetic Group Biosynthesis, Queuosine biosynthesis
Organism: an organism or community that the file does not name
9 reactions and 3 genes.
The model file names no subsystems; reactions are grouped by the subsystem or pathway that their identifiers have in BiGG, VMH, KEGG or MetaCyc, so a group may be only a fragment of its pathway.

reaction | equation | compartment | EC | gene rule | PMID
TGTASE3: TRNA guanosine34 transglycosylase  trnaasp | 7-aminomethyl-7-deazaguanine + TRNA(Asp) → Guanine + TRNA Asp preQ1 modified | cytosol | 2.4.2.29 | G_PA14_14600 | -
QUEA3: S adenosylmethioninetRNA ribosyltransferase isomerase  trnaasp | S-Adenosyl-L-methionine + TRNA Asp preQ1 modified → 2 H+ + Adenine + L-Methionine + Trnaasp epoxyqueuosine34 | cytosol | 2.4.99.17 | G_PA14_14590 | -
QOR3: Epoxyqueuosine reductase  trnaasp | H+ + Nicotinamide adenine dinucleotide - reduced + Trnaasp epoxyqueuosine34 → H2O + Nicotinamide adenine dinucleotide + TRNA asp queuosine34 | cytosol | 1.17.99.6 | G_PA14_65400 | -
TGTASE2: TRNA guanosine34 transglycosylase  trnatyr | TRNA(Tyr) + 7-aminomethyl-7-deazaguanine → Guanine + TRNA Tyr preQ1 modified | cytosol | 2.4.2.29 | G_PA14_14600 | -
QUEA2: S adenosylmethioninetRNA ribosyltransferase isomerase  trnatyr | S-Adenosyl-L-methionine + TRNA Tyr preQ1 modified → 2 H+ + Adenine + L-Methionine + Trnatyr epoxyqueuosine34 | cytosol | 2.4.99.17 | G_PA14_14590 | -
QOR2: Epoxyqueuosine reductase  trnatyr | H+ + Nicotinamide adenine dinucleotide - reduced + Trnatyr epoxyqueuosine34 → H2O + Nicotinamide adenine dinucleotide + TRNA tyr queuosine34 | cytosol | 1.17.99.6 | G_PA14_65400 | -
TGTASE1: TRNA guanosine34 transglycosylase  trnahis | TRNA(His) + 7-aminomethyl-7-deazaguanine → Guanine + L Histidyl tRNA His preQ1 modified | cytosol | 2.4.2.29 | G_PA14_14600 | -
QUEA1: S adenosylmethioninetRNA ribosyltransferase isomerase  trnahis | S-Adenosyl-L-methionine + L Histidyl tRNA His preQ1 modified → 2 H+ + Adenine + L-Methionine + L Histidyl tRNA His epoxyqueuosine34 | cytosol | 2.4.99.17 | G_PA14_14590 | -
QOR1: Epoxyqueuosine reductase  trnahis | H+ + Nicotinamide adenine dinucleotide - reduced + L Histidyl tRNA His epoxyqueuosine34 → H2O + Nicotinamide adenine dinucleotide + L Histidyl tRNA His queuosine34 | cytosol | 1.17.99.6 | G_PA14_65400 | -